EMBL GEMs Brevibacillus brevis NBRC 100599 NBRC 100599 47: Membrane bioenergetics
Organism: Brevibacillus brevis NBRC 100599 NBRC 100599 47
3 reactions and 8 genes.
The model file names no subsystems; reactions are grouped by the subsystem or pathway that their identifiers have in BiGG, VMH, KEGG or MetaCyc, so a group may be only a fragment of its pathway.

- FMN + H+ + NADPH -> NADP+ + Flavin mononucleotide reduced in the cytosol. FMN reductase  NADPH dependent, encoded by WP_015891294.1.
- 2 H+ [cytosol] + 0.5 O2 [cytosol] + Menaquinol 7 [cytosol] -> H2O [cytosol] + 2 H+ [extracellular space] + Menaquinone 7 [cytosol]. Menaquinol oxidase  71 protons, encoded by (WP_012684115.1 and WP_012684116.1) or (WP_015892835.1 and WP_015892836.1).
- H+ + NADH + Menaquinone 7 -> NAD+ + Menaquinol 7 in the cytosol. NADH dehydrogenase  Menaquinone 7  no proton, encoded by WP_012685569.1 or WP_015892993.1 or WP_015893012.1.